Inositol phosphate metabolism in Streptococcus peroris ATCC 700780
Subsystem of AGORA 1.03 Streptococcus peroris ATCC 700780, a genome-scale metabolic model of Streptococcus peroris ATCC 700780. It holds 3 reactions and 1 gene.

1. Myo-Inositol 1-Phosphatase, EC 3.1.3.25
   H2O + 1D-myo-inositol 1-phosphate(2-) → myo-inositol + phosphate  (cytosol)
   Genes: g.3605.peg.368

2. Myo-Inositol 3-Phosphatase, EC 3.1.3.25
   H2O + 1D-myo-inositol 3-phosphate(2-) → myo-inositol + phosphate  (cytosol)
   Genes: g.3605.peg.368

3. Myo-Inositol 4-Phosphatase, EC 3.1.3.25
   H2O + 1D-myo-inositol 4-phosphate(2-) → myo-inositol + phosphate  (cytosol)
   Genes: g.3605.peg.368